One subsystem of SRR9206208.asm1 (Gibbons-Lab/2021_microbiome_course_data), a genome-scale metabolic model of an organism or community that the file does not name: 109 reactions and 17 genes.
The model file names no subsystems; reactions are grouped by the subsystem or pathway that their identifiers have in BiGG, VMH, KEGG or MetaCyc, so a group may be only a fragment of its pathway.

1. 2-acyl-glycerophospho-ethanolamine acyltransferase (n-C14:0)
   2-Acyl-sn-glycero-3-phosphoethanolamine (n-C14:0) + ATP + Tetradecanoate (n-C14:0) -> AMP + Phosphatidylethanolamine (ditetradecanoyl, n-C14:0) + Diphosphate  (cytosol)
   Genes: k141_30_74 or k141_64_65
   MetaNetX MNXR94758

2. 2-acyl-glycerophospho-ethanolamine acyltransferase (n-C16:0), EC 2.3.1.40
   2-Acyl-sn-glycero-3-phosphoethanolamine (n-C16:0) + ATP + Hexadecanoate (n-C16:0) -> AMP + Phosphatidylethanolamine (dihexadecanoyl, n-C16:0) + Diphosphate  (cytosol)
   Genes: k141_30_74 or k141_64_65
   MetaNetX MNXR94760

3. 2-acyl-glycerophospho-ethanolamine acyltransferase (n-C18:0), EC 2.3.1.40
   2-Acyl-sn-glycero-3-phosphoethanolamine (n-C18:0) + ATP + Octadecanoate (n-C18:0) -> AMP + Phosphatidylethanolamine (dioctadecanoyl, n-C18:0) + Diphosphate  (cytosol)
   Genes: k141_30_74 or k141_64_65
   MetaNetX MNXR94762

4. 2-acyl-glycerophospho-ethanolamine acyltransferase (n-C18:1)
   2-Acyl-sn-glycero-3-phosphoethanolamine (n-C18:1) + ATP + Octadecenoate (n-C18:1) -> AMP + Phosphatidylethanolamine (dioctadec-11-enoyl, n-C18:1) + Diphosphate  (cytosol)
   Genes: k141_30_74 or k141_64_65
   MetaNetX MNXR94763

5. 2-acyl-glycerophospho-glycerol acyltransferase (n-C18:1)
   2-Acyl-sn-glycero-3-phosphoglycerol (n-C18:1) + ATP + Octadecenoate (n-C18:1) -> AMP + Phosphatidylglycerol (dioctadec-11-enoyl, n-C18:1) + Diphosphate  (cytosol)
   Genes: k141_30_74 or k141_64_65
   MetaNetX MNXR94777

6. Acyl-(acyl carrier protein):phosphate acyltransferase (C12:0)
   Dodecanoyl-ACP (n-C12:0ACP) + H+ + Phosphate -> Acyl carrier protein + Dodecanoly-phosphate (n-C12:0)  (cytosol)
   Genes: k141_20_108
   MetaNetX MNXR95395

7. Acylphosphatase (C12:0)
   Dodecanoly-phosphate (n-C12:0) + H2O -> Dodecanoate (n-C12:0) + 2 H+ + Phosphate  (cytosol)
   MetaNetX MNXR95876

8. 2-acyl-glycerophospho-ethanolamine acyltransferase (n-C12:0)
   2-Acyl-sn-glycero-3-phosphoethanolamine (n-C12:0) + ATP + Dodecanoate (n-C12:0) -> AMP + Phosphatidylethanolamine (didodecanoyl, n-C12:0) + Diphosphate  (cytosol)
   Genes: k141_30_74 or k141_64_65
   MetaNetX MNXR94757

9. 2-acyl-glycerophospho-glycerol acyltransferase (n-C12:0)
   2-Acyl-sn-glycero-3-phosphoglycerol (n-C12:0) + ATP + Dodecanoate (n-C12:0) -> AMP + Phosphatidylglycerol (didodecanoyl, n-C12:0) + Diphosphate  (cytosol)
   Genes: k141_30_74 or k141_64_65
   MetaNetX MNXR94771

10. Acyl-(acyl carrier protein):phosphate acyltransferase (C14:1)
   H+ + Phosphate + Cis-tetradec-7-enoyl-[acyl-carrier protein] (n-C14:1) -> Acyl carrier protein + Tetradecanoyl-phosphate (n-C14:1)  (cytosol)
   Genes: k141_20_108
   MetaNetX MNXR95397

11. Acylphosphatase (C14:1)
   H2O + Tetradecanoyl-phosphate (n-C14:1) -> 2 H+ + Phosphate + Tetradecenoate (n-C14:1)  (cytosol)
   MetaNetX MNXR95878

12. 2-acyl-glycerophospho-ethanolamine acyltransferase (n-C14:1)
   2-Acyl-sn-glycero-3-phosphoethanolamine (n-C14:1) + ATP + Tetradecenoate (n-C14:1) -> AMP + Phosphatidylethanolamine (ditetradec-7-enoyl, n-C14:1) + Diphosphate  (cytosol)
   Genes: k141_30_74 or k141_64_65
   MetaNetX MNXR94759

13. 2-acyl-glycerophospho-glycerol acyltransferase (n-C14:1)
   2-Acyl-sn-glycero-3-phosphoglycerol (n-C14:1) + ATP + Tetradecenoate (n-C14:1) -> AMP + Phosphatidylglycerol (ditetradec-7-enoyl, n-C14:1) + Diphosphate  (cytosol)
   Genes: k141_30_74 or k141_64_65
   MetaNetX MNXR94773

14. Acyl-(acyl carrier protein):phosphate acyltransferase (C16:1)
   H+ + Cis-hexadec-9-enoyl-[acyl-carrier protein] (n-C16:1) + Phosphate -> Acyl carrier protein + Hexadecanoyl-phosphate (n-C16:1)  (cytosol)
   Genes: k141_20_108
   MetaNetX MNXR95399

15. Acylphosphatase (C16:1)
   H2O + Hexadecanoyl-phosphate (n-C16:1) -> 2 H+ + Hexadecenoate (n-C16:1) + Phosphate  (cytosol)
   MetaNetX MNXR95880

16. 2-acyl-glycerophospho-ethanolamine acyltransferase (n-C16:1)
   2-Acyl-sn-glycero-3-phosphoethanolamine (n-C16:1) + ATP + Hexadecenoate (n-C16:1) -> AMP + Phosphatidylethanolamine (dihexadec-9enoyl, n-C16:1) + Diphosphate  (cytosol)
   Genes: k141_30_74 or k141_64_65
   MetaNetX MNXR94761

17. 2-acyl-glycerophospho-glycerol acyltransferase (n-C16:1)
   2-Acyl-sn-glycero-3-phosphoglycerol (n-C16:1) + ATP + Hexadecenoate (n-C16:1) -> AMP + Phosphatidylglycerol (dihexadec-9-enoyl, n-C16:1) + Diphosphate  (cytosol)
   Genes: k141_30_74 or k141_64_65
   MetaNetX MNXR94775

18. Glycerol 3 phosphate dehydrogenase  NAD, EC 1.1.1.8, 1.1.1.94
   Dihydroxyacetone phosphate + H+ + Nicotinamide adenine dinucleotide - reduced <-> Glycerol 3-phosphate + Nicotinamide adenine dinucleotide  (cytosol)
   Genes: k141_64_35
   Rhea 11092, 11093; KEGG R00842; MetaNetX MNXR99876

19. Glycerol-3-phosphate acyltransferase (C12:0), EC 2.3.1.15
   Dodecanoyl-ACP (n-C12:0ACP) + Glycerol 3-phosphate -> 1-dodecanoyl-sn-glycerol 3-phosphate + Acyl carrier protein  (cytosol)
   Genes: k141_20_108
   MetaNetX MNXR99854

20. 1-tetradecanoyl-sn-glycerol 3-phosphate O-acyltransferase (n-C12:0), EC 2.3.1.51
   1-dodecanoyl-sn-glycerol 3-phosphate + Dodecanoyl-ACP (n-C12:0ACP) -> Acyl carrier protein + 1,2-didodecanoyl-sn-glycerol 3-phosphate  (cytosol)
   Genes: k141_46_84 or k141_51_410
   MetaNetX MNXR95558

21. CDP-diacylglycerol synthetase (n-C12:0), EC 2.7.7.41
   CTP + H+ + 1,2-didodecanoyl-sn-glycerol 3-phosphate -> CDP-1,2-didodecanoylglycerol + Diphosphate  (cytosol)
   Genes: k141_48_233 or k141_51_409
   MetaNetX MNXR97154

22. Phosphatidylglycerol synthase (n-C12:0), EC 2.7.8.5
   CDP-1,2-didodecanoylglycerol + Glycerol 3-phosphate -> CMP + H+ + Phosphatidylglycerophosphate (didodecanoyl, n-C12:0)  (cytosol)
   Genes: k141_60_138
   MetaNetX MNXR102589

23. Phosphatidylglycerol phosphate phosphatase (n-C14:0), EC 3.1.3.27
   H2O + Phosphatidylglycerophosphate (didodecanoyl, n-C12:0) -> Phosphatidylglycerol (didodecanoyl, n-C12:0) + Phosphate  (cytosol)
   Genes: k141_52_82 or k141_90_151
   MetaNetX MNXR102560

24. Phosphatidylserine syntase (n-C12:0), EC 2.7.8.8
   CDP-1,2-didodecanoylglycerol + L-Serine -> CMP + H+ + Phosphatidylserine (didodecanoyl, n-C12:0)  (cytosol)
   Genes: k141_60_48
   MetaNetX MNXR103266

25. Phosphatidylserine decarboxylase (n-C12:0), EC 4.1.1.65
   H+ + Phosphatidylserine (didodecanoyl, n-C12:0) -> CO2 + Phosphatidylethanolamine (didodecanoyl, n-C12:0)  (cytosol)
   Genes: k141_60_47
   MetaNetX MNXR103229

26. Phosphatidate phosphatase (n-C12:0)
   H2O + 1,2-didodecanoyl-sn-glycerol 3-phosphate -> 1,2-Diacyl-sn-glycerol (didodecanoyl, n-C12:0) + Phosphate  (cytosol)
   Genes: k141_52_82
   MetaNetX MNXR102347

27. Diacylglycerol kinase (n-C12:0)
   1,2-Diacyl-sn-glycerol (didodecanoyl, n-C12:0) + ATP -> ADP + H+ + 1,2-didodecanoyl-sn-glycerol 3-phosphate  (cytosol)
   MetaNetX MNXR97091

28. Glycerol-3-phosphate acyltransferase (C14:1), EC 2.3.1.15
   Glycerol 3-phosphate + Cis-tetradec-7-enoyl-[acyl-carrier protein] (n-C14:1) -> 1-tetradec-7-enoyl-sn-glycerol 3-phosphate + Acyl carrier protein  (cytosol)
   Genes: k141_20_108
   MetaNetX MNXR99856

29. 1-tetradec-7-enoyl-sn-glycerol 3-phosphate O-acyltransferase (n-C14:1), EC 2.3.1.51
   1-tetradec-7-enoyl-sn-glycerol 3-phosphate + Cis-tetradec-7-enoyl-[acyl-carrier protein] (n-C14:1) -> Acyl carrier protein + 1,2-ditetradec-7-enoyl-sn-glycerol 3-phosphate  (cytosol)
   Genes: k141_46_84
   MetaNetX MNXR95560

30. CDP-diacylglycerol synthetase (n-C14:1), EC 2.7.7.41
   CTP + H+ + 1,2-ditetradec-7-enoyl-sn-glycerol 3-phosphate -> CDP-1,2-ditetradec-7-enoylglycerol + Diphosphate  (cytosol)
   Genes: k141_48_233 or k141_51_409
   MetaNetX MNXR97156

31. Phosphatidylglycerol synthase (n-C14:1)
   CDP-1,2-ditetradec-7-enoylglycerol + Glycerol 3-phosphate -> CMP + H+ + Phosphatidylglycerophosphate (ditetradec-7-enoyl, n-C14:1)  (cytosol)
   Genes: k141_60_138
   MetaNetX MNXR102591

32. Phosphatidylglycerol phosphate phosphatase (n-C14:1)
   H2O + Phosphatidylglycerophosphate (ditetradec-7-enoyl, n-C14:1) -> Phosphatidylglycerol (ditetradec-7-enoyl, n-C14:1) + Phosphate  (cytosol)
   Genes: k141_52_82 or k141_90_151
   MetaNetX MNXR102562

33. Phosphatidylserine syntase (n-C14:1)
   CDP-1,2-ditetradec-7-enoylglycerol + L-Serine -> CMP + H+ + Phosphatidylserine (ditetradec-7-enoyl, n-C14:1)  (cytosol)
   Genes: k141_60_48
   MetaNetX MNXR103268

34. Phosphatidylserine decarboxylase (n-C14:1)
   H+ + Phosphatidylserine (ditetradec-7-enoyl, n-C14:1) -> CO2 + Phosphatidylethanolamine (ditetradec-7-enoyl, n-C14:1)  (cytosol)
   Genes: k141_60_47
   MetaNetX MNXR103231

35. Phosphatidate phosphatase (n-C14:1)
   H2O + 1,2-ditetradec-7-enoyl-sn-glycerol 3-phosphate -> 1,2-Diacyl-sn-glycerol (ditetradec-7-enoyl, n-C14:1) + Phosphate  (cytosol)
   Genes: k141_52_82
   MetaNetX MNXR102349

36. Diacylglycerol kinase (n-C14:1)
   1,2-Diacyl-sn-glycerol (ditetradec-7-enoyl, n-C14:1) + ATP -> ADP + H+ + 1,2-ditetradec-7-enoyl-sn-glycerol 3-phosphate  (cytosol)
   MetaNetX MNXR97093

37. Glycerol-3-phosphate acyltransferase (C16:1), EC 2.3.1.15
   Glycerol 3-phosphate + Cis-hexadec-9-enoyl-[acyl-carrier protein] (n-C16:1) -> 1-hexadec-9-enoyl-sn-glycerol 3-phosphate + Acyl carrier protein  (cytosol)
   Genes: k141_20_108
   MetaNetX MNXR99859

38. 1-hexadec-7-enoyl-sn-glycerol 3-phosphate O-acyltransferase (n-C16:1), EC 2.3.1.51
   1-hexadec-9-enoyl-sn-glycerol 3-phosphate + Cis-hexadec-9-enoyl-[acyl-carrier protein] (n-C16:1) -> Acyl carrier protein + 1,2-dihexadec-9-enoyl-sn-glycerol 3-phosphate  (cytosol)
   Genes: k141_46_84 or k141_51_410
   MetaNetX MNXR95564

39. CDP-diacylglycerol synthetase (n-C16:1), EC 2.7.7.41
   CTP + H+ + 1,2-dihexadec-9-enoyl-sn-glycerol 3-phosphate -> CDP-1,2-dihexadec-9-enoylglycerol + Diphosphate  (cytosol)
   Genes: k141_48_233 or k141_51_409
   MetaNetX MNXR97159

40. Phosphatidylglycerol synthase (n-C16:1), EC 2.7.8.5
   CDP-1,2-dihexadec-9-enoylglycerol + Glycerol 3-phosphate -> CMP + H+ + Phosphatidylglycerophosphate (dihexadec-9-enoyl, n-C16:1)  (cytosol)
   Genes: k141_60_138
   MetaNetX MNXR102594

41. Phosphatidylglycerol phosphate phosphatase (n-C16:1), EC 3.1.3.27
   H2O + Phosphatidylglycerophosphate (dihexadec-9-enoyl, n-C16:1) -> Phosphatidylglycerol (dihexadec-9-enoyl, n-C16:1) + Phosphate  (cytosol)
   Genes: k141_52_82 or k141_90_151
   MetaNetX MNXR102565

42. Phosphatidylserine syntase (n-C16:1), EC 2.7.8.8
   CDP-1,2-dihexadec-9-enoylglycerol + L-Serine -> CMP + H+ + Phosphatidylserine (dihexadec-9-enoyl, n-C16:1)  (cytosol)
   Genes: k141_60_48
   MetaNetX MNXR103270

43. Phosphatidylserine decarboxylase (n-C16:1), EC 4.1.1.65
   H+ + Phosphatidylserine (dihexadec-9-enoyl, n-C16:1) -> CO2 + Phosphatidylethanolamine (dihexadec-9enoyl, n-C16:1)  (cytosol)
   Genes: k141_60_47
   MetaNetX MNXR103233

44. Phosphatidate phosphatase (n-C16:1)
   H2O + 1,2-dihexadec-9-enoyl-sn-glycerol 3-phosphate -> 1,2-Diacyl-sn-glycerol (dihexadec-9-enoyl, n-C16:1) + Phosphate  (cytosol)
   Genes: k141_52_82
   MetaNetX MNXR102353

45. Diacylglycerol kinase (n-C16:1)
   1,2-Diacyl-sn-glycerol (dihexadec-9-enoyl, n-C16:1) + ATP -> ADP + H+ + 1,2-dihexadec-9-enoyl-sn-glycerol 3-phosphate  (cytosol)
   MetaNetX MNXR97097

46. Phosphatidylglycerol synthase (n-C14:0)
   CDP-1,2-ditetradecanoylglycerol + Glycerol 3-phosphate -> CMP + H+ + Phosphatidylglycerophosphate (ditetradecanoyl, n-C14:0)  (cytosol)
   Genes: k141_60_138
   MetaNetX MNXR102590

47. Phosphatidylglycerol phosphate phosphatase (n-C14:0)
   H2O + Phosphatidylglycerophosphate (ditetradecanoyl, n-C14:0) -> Phosphatidylglycerol (ditetradecanoyl, n-C14:0) + Phosphate  (cytosol)
   Genes: k141_52_82 or k141_90_151
   MetaNetX MNXR102561

48. Phosphatidylglycerol synthase (n-C16:0), EC 2.7.8.5
   CDP-1,2-dihexadecanoylglycerol + Glycerol 3-phosphate -> CMP + H+ + Phosphatidylglycerophosphate (dihexadecanoyl, n-C16:0)  (cytosol)
   Genes: k141_60_138 or k141_90_153
   MetaNetX MNXR102592

49. Phosphatidylglycerol phosphate phosphatase (n-C16:0), EC 3.1.3.27
   H2O + Phosphatidylglycerophosphate (dihexadecanoyl, n-C16:0) -> Phosphatidylglycerol (dihexadecanoyl, n-C16:0) + Phosphate  (cytosol)
   Genes: k141_52_82 or k141_90_151
   MetaNetX MNXR102563

50. Cardiolipin synthase (n-C16:0)
   2 Phosphatidylglycerol (dihexadecanoyl, n-C16:0) <-> Cardiolipin (tetrahexadecanoyl, n-C16:0) + Glycerol  (cytosol)
   Genes: k141_48_261
   MetaNetX MNXR96784

51. Phosphatidylglycerol synthase (n-C18:0), EC 2.7.8.5
   CDP-1,2-dioctadecanoylglycerol + Glycerol 3-phosphate -> CMP + H+ + Phosphatidylglycerophosphate (dioctadecanoyl, n-C18:0)  (cytosol)
   Genes: k141_60_138
   MetaNetX MNXR102595

52. Phosphatidylglycerol phosphate phosphatase (n-C18:0), EC 3.1.3.27
   H2O + Phosphatidylglycerophosphate (dioctadecanoyl, n-C18:0) -> Phosphatidylglycerol (dioctadecanoyl, n-C18:0) + Phosphate  (cytosol)
   Genes: k141_52_82 or k141_90_151
   MetaNetX MNXR102566

53. Phosphatidylglycerol synthase (n-C18:1), EC 2.7.8.5
   CDP-1,2-dioctadec-11-enoylglycerol + Glycerol 3-phosphate -> CMP + H+ + Phosphatidylglycerophosphate (dioctadec-11-enoyl, n-C18:1)  (cytosol)
   Genes: k141_60_138
   MetaNetX MNXR102596

54. Phosphatidylglycerol phosphate phosphatase (n-C18:1), EC 3.1.3.27
   H2O + Phosphatidylglycerophosphate (dioctadec-11-enoyl, n-C18:1) -> Phosphatidylglycerol (dioctadec-11-enoyl, n-C18:1) + Phosphate  (cytosol)
   Genes: k141_52_82 or k141_90_151
   MetaNetX MNXR102567

55. Lysophospholipase L2 (2-acylglycerophosphoethanolamine, n-C12:0)
   2-Acyl-sn-glycero-3-phosphoethanolamine (n-C12:0) + H2O -> Dodecanoate (n-C12:0) + Sn-Glycero-3-phosphoethanolamine + H+  (cytosol)
   MetaNetX MNXR101183

56. Glycerophosphodiester phosphodiesterase (Glycerophosphoethanolamine), EC 3.1.4.2, 3.1.4.46
   Sn-Glycero-3-phosphoethanolamine + H2O -> Ethanolamine + Glycerol 3-phosphate + H+  (cytosol)
   Genes: k141_46_119
   Rhea 29319, 29320; KEGG R01470; MetaNetX MNXR100411

57. Lysophospholipase L2 (2-acylglycerophosphoethanolamine, n-C14:1)
   2-Acyl-sn-glycero-3-phosphoethanolamine (n-C14:1) + H2O -> Sn-Glycero-3-phosphoethanolamine + H+ + Tetradecenoate (n-C14:1)  (cytosol)
   MetaNetX MNXR101185

58. Lysophospholipase L2 (2-acylglycerophosphoethanolamine, n-C16:1)
   2-Acyl-sn-glycero-3-phosphoethanolamine (n-C16:1) + H2O -> Sn-Glycero-3-phosphoethanolamine + H+ + Hexadecenoate (n-C16:1)  (cytosol)
   MetaNetX MNXR101187

59. Phosphatidylglycerol phosphate phosphatase (periplasm, n-C14:0), EC 3.1.3.27
   H2O + Phosphatidylglycerophosphate (didodecanoyl, n-C12:0) -> Phosphatidylglycerol (didodecanoyl, n-C12:0) + Phosphate  (periplasm)
   Genes: k141_52_82 or k141_90_151
   MetaNetX MNXR102560

60. Cardiolipin synthase (periplasmic, n-C12:0)
   2 Phosphatidylglycerol (didodecanoyl, n-C12:0) <-> Cardiolipin (tetradodecanoyl, n-C12:0) + Glycerol  (periplasm)
   Genes: k141_48_261 or k141_48_73
   MetaNetX MNXR96781

61. Cardiolipin hydrolase (periplasm, n-C12:0)
   Cardiolipin (tetradodecanoyl, n-C12:0) + H2O -> H+ + 1,2-didodecanoyl-sn-glycerol 3-phosphate + Phosphatidylglycerol (didodecanoyl, n-C12:0)  (periplasm)
   MetaNetX MNXR96774

62. Phosphatidate phosphatase (periplasmic, n-C12:0)
   H2O + 1,2-didodecanoyl-sn-glycerol 3-phosphate -> 1,2-Diacyl-sn-glycerol (didodecanoyl, n-C12:0) + Phosphate  (periplasm)
   Genes: k141_52_82
   MetaNetX MNXR102347

63. Phospholipase A1 (phosphatidylglycerol, n-C12:0) (periplasm)
   H2O + Phosphatidylglycerol (didodecanoyl, n-C12:0) -> 2-Acyl-sn-glycero-3-phosphoglycerol (n-C12:0) + Dodecanoate (n-C12:0) + H+  (periplasm)
   MetaNetX MNXR102981

64. Cardiolipin synthase (periplasmic, n-C14:0)
   2 Phosphatidylglycerol (ditetradecanoyl, n-C14:0) <-> Cardiolipin (tetratetradecanoyl, n-C14:0) + Glycerol  (periplasm)
   Genes: k141_48_261 or k141_48_73
   MetaNetX MNXR96782

65. Cardiolipin hydrolase (periplasm, n-C14:0)
   Cardiolipin (tetratetradecanoyl, n-C14:0) + H2O -> H+ + 1,2-ditetradecanoyl-sn-glycerol 3-phosphate + Phosphatidylglycerol (ditetradecanoyl, n-C14:0)  (periplasm)
   MetaNetX MNXR96775

66. Phosphatidate phosphatase (periplasmic, n-C14:0)
   H2O + 1,2-ditetradecanoyl-sn-glycerol 3-phosphate -> 1,2-Diacyl-sn-glycerol (ditetradecanoyl, n-C14:0) + Phosphate  (periplasm)
   Genes: k141_52_82
   MetaNetX MNXR102348

67. Cardiolipin synthase (periplasmic, n-C14:1)
   2 Phosphatidylglycerol (ditetradec-7-enoyl, n-C14:1) <-> Cardiolipin (tetratetradec-7-enoyl, n-C14:1) + Glycerol  (periplasm)
   Genes: k141_48_261 or k141_48_73
   MetaNetX MNXR96783

68. Cardiolipin hydrolase (periplasm, n-C14:1)
   Cardiolipin (tetratetradec-7-enoyl, n-C14:1) + H2O -> H+ + 1,2-ditetradec-7-enoyl-sn-glycerol 3-phosphate + Phosphatidylglycerol (ditetradec-7-enoyl, n-C14:1)  (periplasm)
   MetaNetX MNXR96776

69. Phosphatidate phosphatase (periplasmic, n-C14:1)
   H2O + 1,2-ditetradec-7-enoyl-sn-glycerol 3-phosphate -> 1,2-Diacyl-sn-glycerol (ditetradec-7-enoyl, n-C14:1) + Phosphate  (periplasm)
   Genes: k141_52_82
   MetaNetX MNXR102349

70. Phospholipase A1 (phosphatidylglycerol, n-C14:1) (periplasm)
   H2O + Phosphatidylglycerol (ditetradec-7-enoyl, n-C14:1) -> 2-Acyl-sn-glycero-3-phosphoglycerol (n-C14:1) + H+ + Tetradecenoate (n-C14:1)  (periplasm)
   MetaNetX MNXR102983

71. Cardiolipin synthase (periplasmic, n-C16:0)
   2 Phosphatidylglycerol (dihexadecanoyl, n-C16:0) <-> Cardiolipin (tetrahexadecanoyl, n-C16:0) + Glycerol  (periplasm)
   Genes: k141_48_261 or k141_48_73
   MetaNetX MNXR96784

72. Cardiolipin hydrolase (periplasm, n-C16:0)
   Cardiolipin (tetrahexadecanoyl, n-C16:0) + H2O -> H+ + 1,2-dihexadecanoyl-sn-glycerol 3-phosphate + Phosphatidylglycerol (dihexadecanoyl, n-C16:0)  (periplasm)
   MetaNetX MNXR96777

73. Phosphatidate phosphatase (periplasmic, n-C16:0), EC 3.1.3.4
   H2O + 1,2-dihexadecanoyl-sn-glycerol 3-phosphate -> 1,2-Diacyl-sn-glycerol (dihexadecanoyl, n-C16:0) + Phosphate  (periplasm)
   Genes: k141_52_82
   MetaNetX MNXR102350

74. Cardiolipin synthase (periplasmic, n-C16:1)
   2 Phosphatidylglycerol (dihexadec-9-enoyl, n-C16:1) <-> Cardiolipin (tetrahexadec-9-enoyl, n-C16:1) + Glycerol  (periplasm)
   Genes: k141_48_261 or k141_48_73
   MetaNetX MNXR96786

75. Cardiolipin hydrolase (periplasm, n-C16:1)
   Cardiolipin (tetrahexadec-9-enoyl, n-C16:1) + H2O -> H+ + 1,2-dihexadec-9-enoyl-sn-glycerol 3-phosphate + Phosphatidylglycerol (dihexadec-9-enoyl, n-C16:1)  (periplasm)
   MetaNetX MNXR96778

76. Phosphatidate phosphatase (periplasmic, n-C16:1)
   H2O + 1,2-dihexadec-9-enoyl-sn-glycerol 3-phosphate -> 1,2-Diacyl-sn-glycerol (dihexadec-9-enoyl, n-C16:1) + Phosphate  (periplasm)
   Genes: k141_52_82
   MetaNetX MNXR102353

77. Phospholipase A1 (phosphatidylglycerol, n-C16:1) (periplasm)
   H2O + Phosphatidylglycerol (dihexadec-9-enoyl, n-C16:1) -> 2-Acyl-sn-glycero-3-phosphoglycerol (n-C16:1) + H+ + Hexadecenoate (n-C16:1)  (periplasm)
   MetaNetX MNXR102985

78. Cardiolipin synthase (periplasmic, n-C18:0)
   2 Phosphatidylglycerol (dioctadecanoyl, n-C18:0) <-> Cardiolipin (tetraoctadecanoyl, n-C18:0) + Glycerol  (periplasm)
   Genes: k141_48_261 or k141_48_73
   MetaNetX MNXR96787

79. Cardiolipin hydrolase (periplasm, n-C18:0)
   Cardiolipin (tetraoctadecanoyl, n-C18:0) + H2O -> H+ + 1,2-dioctadecanoyl-sn-glycerol 3-phosphate + Phosphatidylglycerol (dioctadecanoyl, n-C18:0)  (periplasm)
   MetaNetX MNXR96779

80. Phosphatidate phosphatase (periplasmic, n-C18:0)
   H2O + 1,2-dioctadecanoyl-sn-glycerol 3-phosphate -> 1,2-Diacyl-sn-glycerol (dioctadecanoyl, n-C18:0) + Phosphate  (periplasm)
   Genes: k141_52_82
   MetaNetX MNXR102354

81. Cardiolipin synthase (periplasmic, n-C18:1)
   2 Phosphatidylglycerol (dioctadec-11-enoyl, n-C18:1) <-> Cardiolipin (tetraoctadec-11-enoyl, n-C18:1) + Glycerol  (periplasm)
   Genes: k141_48_261 or k141_48_73
   MetaNetX MNXR96788

82. Cardiolipin hydrolase (periplasm, n-C18:1)
   Cardiolipin (tetraoctadec-11-enoyl, n-C18:1) + H2O -> H+ + 1,2-dioctadec-11-enoyl-sn-glycerol 3-phosphate + Phosphatidylglycerol (dioctadec-11-enoyl, n-C18:1)  (periplasm)
   MetaNetX MNXR96780

83. Phosphatidate phosphatase (periplasmic, n-C18:1)
   H2O + 1,2-dioctadec-11-enoyl-sn-glycerol 3-phosphate -> 1,2-Diacyl-sn-glycerol (dioctadec-11-enoyl, n-C18:1) + Phosphate  (periplasm)
   Genes: k141_52_82
   MetaNetX MNXR102356

84. Phospholipase A1 (phosphatidylglycerol, n-C18:1) (periplasm)
   H2O + Phosphatidylglycerol (dioctadec-11-enoyl, n-C18:1) -> 2-Acyl-sn-glycero-3-phosphoglycerol (n-C18:1) + H+ + Octadecenoate (n-C18:1)  (periplasm)
   MetaNetX MNXR102987

85. Phosphatidylglycerol phosphate phosphatase (periplasm, n-C14:0)
   H2O + Phosphatidylglycerophosphate (ditetradecanoyl, n-C14:0) -> Phosphatidylglycerol (ditetradecanoyl, n-C14:0) + Phosphate  (periplasm)
   Genes: k141_52_82 or k141_90_151
   MetaNetX MNXR102561

86. Phosphatidylglycerol phosphate phosphatase (periplasm, n-C14:1)
   H2O + Phosphatidylglycerophosphate (ditetradec-7-enoyl, n-C14:1) -> Phosphatidylglycerol (ditetradec-7-enoyl, n-C14:1) + Phosphate  (periplasm)
   Genes: k141_52_82 or k141_90_151
   MetaNetX MNXR102562

87. Phosphatidylglycerol phosphate phosphatase (periplasm, n-C16:0), EC 3.1.3.27
   H2O + Phosphatidylglycerophosphate (dihexadecanoyl, n-C16:0) -> Phosphatidylglycerol (dihexadecanoyl, n-C16:0) + Phosphate  (periplasm)
   Genes: k141_52_82 or k141_90_151
   MetaNetX MNXR102563

88. Phosphatidylglycerol phosphate phosphatase (periplasm, n-C16:1), EC 3.1.3.27
   H2O + Phosphatidylglycerophosphate (dihexadec-9-enoyl, n-C16:1) -> Phosphatidylglycerol (dihexadec-9-enoyl, n-C16:1) + Phosphate  (periplasm)
   Genes: k141_52_82 or k141_90_151
   MetaNetX MNXR102565

89. Phosphatidylglycerol phosphate phosphatase (periplasm, n-C18:0), EC 3.1.3.27
   H2O + Phosphatidylglycerophosphate (dioctadecanoyl, n-C18:0) -> Phosphatidylglycerol (dioctadecanoyl, n-C18:0) + Phosphate  (periplasm)
   Genes: k141_52_82 or k141_90_151
   MetaNetX MNXR102566

90. Phosphatidylglycerol phosphate phosphatase (periplasm, n-C18:1), EC 3.1.3.27
   H2O + Phosphatidylglycerophosphate (dioctadec-11-enoyl, n-C18:1) -> Phosphatidylglycerol (dioctadec-11-enoyl, n-C18:1) + Phosphate  (periplasm)
   Genes: k141_52_82 or k141_90_151
   MetaNetX MNXR102567

91. Phospholipase A1 (phosphatidylethanolamine, n-C12:0) (periplasm)
   H2O + Phosphatidylethanolamine (didodecanoyl, n-C12:0) -> 2-Acyl-sn-glycero-3-phosphoethanolamine (n-C12:0) + Dodecanoate (n-C12:0) + H+  (periplasm)
   MetaNetX MNXR102974

92. Phospholipase A1 (phosphatidylethanolamine, n-C14:0) (periplasm)
   H2O + Phosphatidylethanolamine (ditetradecanoyl, n-C14:0) -> 2-Acyl-sn-glycero-3-phosphoethanolamine (n-C14:0) + H+ + Tetradecanoate (n-C14:0)  (periplasm)
   MetaNetX MNXR102975

93. Phospholipase A1 (phosphatidylethanolamine, n-C14:1) (periplasm)
   H2O + Phosphatidylethanolamine (ditetradec-7-enoyl, n-C14:1) -> 2-Acyl-sn-glycero-3-phosphoethanolamine (n-C14:1) + H+ + Tetradecenoate (n-C14:1)  (periplasm)
   MetaNetX MNXR102976

94. Phospholipase A1 (phosphatidylethanolamine, n-C16:0) (periplasm), EC 3.1.1.32
   H2O + Phosphatidylethanolamine (dihexadecanoyl, n-C16:0) -> 2-Acyl-sn-glycero-3-phosphoethanolamine (n-C16:0) + H+ + Hexadecanoate (n-C16:0)  (periplasm)
   MetaNetX MNXR102977

95. Phospholipase A1 (phosphatidylethanolamine, n-C16:1) (periplasm)
   H2O + Phosphatidylethanolamine (dihexadec-9enoyl, n-C16:1) -> 2-Acyl-sn-glycero-3-phosphoethanolamine (n-C16:1) + H+ + Hexadecenoate (n-C16:1)  (periplasm)
   MetaNetX MNXR102978

96. Phospholipase A1 (phosphatidylethanolamine, n-C18:0) (periplasm), EC 3.1.1.32
   H2O + Phosphatidylethanolamine (dioctadecanoyl, n-C18:0) -> 2-Acyl-sn-glycero-3-phosphoethanolamine (n-C18:0) + H+ + Octadecanoate (n-C18:0)  (periplasm)
   MetaNetX MNXR102979

97. Phospholipase A1 (phosphatidylethanolamine, n-C18:1) (periplasm)
   H2O + Phosphatidylethanolamine (dioctadec-11-enoyl, n-C18:1) -> 2-Acyl-sn-glycero-3-phosphoethanolamine (n-C18:1) + H+ + Octadecenoate (n-C18:1)  (periplasm)
   MetaNetX MNXR102980

98. Diacylglycerol kinase (n-C14:0)
   1,2-Diacyl-sn-glycerol (ditetradecanoyl, n-C14:0) + ATP -> ADP + H+ + 1,2-ditetradecanoyl-sn-glycerol 3-phosphate  (cytosol)
   MetaNetX MNXR97092

99. CDP-diacylglycerol synthetase (n-C14:0), EC 2.7.7.41
   CTP + H+ + 1,2-ditetradecanoyl-sn-glycerol 3-phosphate -> CDP-1,2-ditetradecanoylglycerol + Diphosphate  (cytosol)
   Genes: k141_48_233 or k141_51_409
   MetaNetX MNXR97155

100. Phosphatidate phosphatase (n-C14:0)
   H2O + 1,2-ditetradecanoyl-sn-glycerol 3-phosphate -> 1,2-Diacyl-sn-glycerol (ditetradecanoyl, n-C14:0) + Phosphate  (cytosol)
   Genes: k141_52_82
   MetaNetX MNXR102348

101. Diacylglycerol kinase (n-C16:0), EC 2.7.1.107
   1,2-Diacyl-sn-glycerol (dihexadecanoyl, n-C16:0) + ATP -> ADP + H+ + 1,2-dihexadecanoyl-sn-glycerol 3-phosphate  (cytosol)
   MetaNetX MNXR97094

102. CDP-diacylglycerol synthetase (n-C16:0), EC 2.7.7.41
   CTP + H+ + 1,2-dihexadecanoyl-sn-glycerol 3-phosphate -> CDP-1,2-dihexadecanoylglycerol + Diphosphate  (cytosol)
   Genes: k141_48_233 or k141_51_409
   MetaNetX MNXR97157

103. Phosphatidate phosphatase (n-C16:0), EC 3.1.3.4
   H2O + 1,2-dihexadecanoyl-sn-glycerol 3-phosphate -> 1,2-Diacyl-sn-glycerol (dihexadecanoyl, n-C16:0) + Phosphate  (cytosol)
   Genes: k141_52_82
   MetaNetX MNXR102350

104. Diacylglycerol kinase (n-C18:0)
   1,2-Diacyl-sn-glycerol (dioctadecanoyl, n-C18:0) + ATP -> ADP + H+ + 1,2-dioctadecanoyl-sn-glycerol 3-phosphate  (cytosol)
   MetaNetX MNXR97098

105. CDP-diacylglycerol synthetase (n-C18:0), EC 2.7.7.41
   CTP + H+ + 1,2-dioctadecanoyl-sn-glycerol 3-phosphate -> CDP-1,2-dioctadecanoylglycerol + Diphosphate  (cytosol)
   Genes: k141_48_233 or k141_51_409
   MetaNetX MNXR97160

106. Phosphatidate phosphatase (n-C18:0)
   H2O + 1,2-dioctadecanoyl-sn-glycerol 3-phosphate -> 1,2-Diacyl-sn-glycerol (dioctadecanoyl, n-C18:0) + Phosphate  (cytosol)
   Genes: k141_52_82
   MetaNetX MNXR102354

107. Diacylglycerol kinase (n-C18:1)
   1,2-Diacyl-sn-glycerol (dioctadec-11-enoyl, n-C18:1) + ATP -> ADP + H+ + 1,2-dioctadec-11-enoyl-sn-glycerol 3-phosphate  (cytosol)
   MetaNetX MNXR97100

108. CDP-diacylglycerol synthetase (n-C18:1), EC 2.7.7.41
   CTP + H+ + 1,2-dioctadec-11-enoyl-sn-glycerol 3-phosphate -> CDP-1,2-dioctadec-11-enoylglycerol + Diphosphate  (cytosol)
   Genes: k141_48_233 or k141_51_409
   MetaNetX MNXR97161

109. Phosphatidate phosphatase (n-C18:1)
   H2O + 1,2-dioctadec-11-enoyl-sn-glycerol 3-phosphate -> 1,2-Diacyl-sn-glycerol (dioctadec-11-enoyl, n-C18:1) + Phosphate  (cytosol)
   Genes: k141_52_82
   MetaNetX MNXR102356

Genes: k141_30_74, k141_64_65, k141_20_108, k141_46_84, k141_51_410, k141_48_261, k141_48_73, k141_48_233, k141_51_409, k141_64_35, k141_46_119, k141_52_82, k141_90_151, k141_60_138, k141_90_153, k141_60_47, k141_60_48

Subsystem: Glycerophospholipid metabolism